One subsystem of AGORA2 Escherichia coli KTE106, a genome-scale metabolic model of Escherichia coli KTE106, version 2.01: 8 reactions and 18 genes.

1. Aminobutyraldehyde Dehydrogenase, EC 1.2.1.-, 1.2.1.19, 1.2.1.3
   4-Aminobutanal + H2O + NAD+ -> 4-Aminobutanoate + 2 H+ + NADH  (cytosol)
   Genes: (WP_000153502.1 or WP_000115964.1 or WP_000183974.1) or WI9_RS17460 or (WP_000799949.1 or WP_001289180.1 or WI9_RS07480) or WI9_RS17570

2. 4-Aminobutyraldehyde:nad[c]+ oxidoreductase, EC 1.2.1.3
   4-Aminobutanal + H2O + NADP+ <-> 4-Aminobutanoate + 2 H+ + NADPH  (cytosol)
   Genes: WP_000153502.1 or WP_000115964.1 or WP_000183974.1

3. Aspartate 1-Decarboxylase, EC 4.1.1.11, 4.1.1.15
   L-aspartate + H+ -> beta-alanine + CO2  (cytosol)
   Genes: 1169374.3.4780.peg

4. beta-Alanyl-N(pai)-methyl-L-histidine hydrolase
   Anserine + H2O <-> 3-Methylhistidine + beta-alanine  (cytosol)
   Genes: WP_000444545.1

5. N-(D-1-carboxyethyl)-beta-alanine:NAD+ oxidoreductase(beta-alanine-forming)
   beta-Alanopine + H2O + NAD+ <-> beta-alanine + H+ + NADH + Pyruvate  (cytosol)
   Genes: WI9_RS23825 or WP_000624375.1 or WI9_RS02015

6. N-Acetyl-beta-alanine amidohydrolase
   H2O + N-Acetyl-beta-alanine <-> Acetate + beta-alanine  (cytosol)
   Genes: WP_001468209.1 or WI9_RS21235 or WP_001535892.1

7. beta-Alanyl-CoA cmmonia-lyase
   beta-Alanyl-CoA <-> H+ + Ammonium + acryloyl-CoA(4-)  (cytosol)
   Genes: WP_001230079.1 or WI9_RS04620

8. Beta-Aminopropion Aldehyde:NAD+ Oxidoreductase
   beta-Aminopropion aldehyde + H2O + NAD+ -> beta-alanine + 2 H+ + NADH  (cytosol)
   Genes: (WP_000183974.1 or WP_000115964.1 or WP_000153502.1) or WI9_RS17570

Subsystem: Beta-alanine metabolism